One subsystem of Sphingomonas_melonis_Fr1_SEED_model (roschlec/phdproject), a genome-scale metabolic model of Sphingomonas melonis FR1: 24 reactions and 28 genes.
The model file names no subsystems; reactions are grouped by the subsystem or pathway that their identifiers have in BiGG, VMH, KEGG or MetaCyc, so a group may be only a fragment of its pathway.

1. Propanoyl-CoA:carbon-dioxide ligase (ADP-forming), EC 6.4.1.3
   ATP + Propionyl-CoA + H2CO3 → ADP + Phosphate + H+ + D-methylmalonyl-CoA  (cytosol_0)
   Genes: fig|6666666.260993.peg.2046 or fig|6666666.260993.peg.2643

2. Methylmalonyl CoA epimerase, EC 5.1.99.1
   L-methylmalonyl-CoA ⇌ D-methylmalonyl-CoA  (cytosol_0)
   Genes: fig|6666666.260993.peg.2645

3. (2S,3S)-3-hydroxy-2-methylbutanoyl-CoA:NAD+ oxidoreductase, EC 1.1.1.178, 1.1.1.35
   NAD + 2-methyl-3-hydroxy-butyryl-CoA ⇌ NADH + H+ + 2-Methylacetoacetyl-CoA  (cytosol_0)
   Genes: (fig|6666666.260993.peg.35 and (fig|6666666.260993.peg.2143 or fig|6666666.260993.peg.3584 or fig|6666666.260993.peg.2852 or fig|6666666.260993.peg.35)) or (fig|6666666.260993.peg.3584 or fig|6666666.260993.peg.2143 or fig|6666666.260993.peg.2852 or fig|6666666.260993.peg.35)

4. acetyl CoA propanoyl CoA 2 C acetyltransferase, EC 2.3.1.16, 2.3.1.9
   Acetyl-CoA + Propionyl-CoA ⇌ CoA + 2-Methylacetoacetyl-CoA  (cytosol_0)
   Genes: fig|6666666.260993.peg.3614 or fig|6666666.260993.peg.2847 or fig|6666666.260993.peg.1401 or fig|6666666.260993.peg.2713 or fig|6666666.260993.peg.34

5. 2 methylpropanoyl CoA enzyme N6 dihydrolipoyllysine S 2 methylpropanoyltransferase, EC 2.3.1.168
   Dihydrolipoamide + Isobutyryl-CoA ⇌ CoA + S-(2-Methylpropionyl)-dihydrolipoamide  (cytosol_0)
   Genes: fig|6666666.260993.peg.557

6. rxn07431, EC 1.2.4.4
   Lipoamide + 2-Methyl-1-hydroxypropyl-TPP ⇌ TPP + S-(2-Methylpropionyl)-dihydrolipoamide  (cytosol_0)
   Genes: fig|6666666.260993.peg.2484 and fig|6666666.260993.peg.558

7. rxn07434, EC 1.2.4.4
   TPP + H+ + 3MOP → CO2 + 2-Methyl-1-hydroxybutyl-TPP  (cytosol_0)
   Genes: fig|6666666.260993.peg.558 and fig|6666666.260993.peg.2484

8. rxn07435, EC 1.2.4.4
   Lipoamide + 2-Methyl-1-hydroxybutyl-TPP ⇌ TPP + S-(2-Methylbutanoyl)-dihydrolipoamide-E  (cytosol_0)
   Genes: fig|6666666.260993.peg.558 and fig|6666666.260993.peg.2484

9. rxn07433, EC 1.2.4.4
   Lipoamide + 3-Methyl-1-hydroxybutyl-TPP ⇌ TPP + S-(3-Methylbutanoyl)-dihydrolipoamide-E  (cytosol_0)
   Genes: fig|6666666.260993.peg.2484 and fig|6666666.260993.peg.558

10. rxn07430, EC 1.2.4.4
   TPP + H+ + 3-Methyl-2-oxobutanoate → CO2 + 2-Methyl-1-hydroxypropyl-TPP  (cytosol_0)
   Genes: fig|6666666.260993.peg.558 and fig|6666666.260993.peg.2484

11. rxn07432, EC 1.2.4.4
   TPP + H+ + 4MOP → CO2 + 3-Methyl-1-hydroxybutyl-TPP  (cytosol_0)
   Genes: fig|6666666.260993.peg.558 and fig|6666666.260993.peg.2484

12. 3 methylbutanoyl CoA enzyme N6 dihydrolipoyllysine S 3 methylbutanoyltransferase, EC 2.3.1.168
   Dihydrolipoamide + Isovaleryl-CoA ⇌ CoA + S-(3-Methylbutanoyl)-dihydrolipoamide-E  (cytosol_0)
   Genes: fig|6666666.260993.peg.557

13. S 2 methylbutanoyl CoA enzyme N6 dihydrolipoyllysine S 2 methylbutanoyltransferase, EC 2.3.1.168
   Dihydrolipoamide + 2-Methylbutyryl-CoA ⇌ CoA + S-(2-Methylbutanoyl)-dihydrolipoamide-E  (cytosol_0)
   Genes: fig|6666666.260993.peg.557

14. L-Isoleucine:2-oxoglutarate aminotransferase, EC 2.6.1.42
   2-Oxoglutarate + L-Isoleucine ⇌ L-Glutamate + 3MOP  (cytosol_0)
   Genes: fig|6666666.260993.peg.2817

15. L-Valine:2-oxoglutarate aminotransferase, EC 2.6.1.42, 2.6.1.6
   2-Oxoglutarate + L-Valine ⇌ L-Glutamate + 3-Methyl-2-oxobutanoate  (cytosol_0)
   Genes: fig|6666666.260993.peg.2817

16. L-Leucine:2-oxoglutarate aminotransferase, EC 2.6.1.42, 2.6.1.6, 2.6.1.67
   2-Oxoglutarate + L-Leucine ⇌ L-Glutamate + 4MOP  (cytosol_0)
   Genes: fig|6666666.260993.peg.2817

17. L-leucine:NAD+ oxidoreductase(deaminating), EC 1.4.1.9
   H2O + NAD + L-Leucine ⇌ NADH + NH3 + H+ + 4MOP  (cytosol_0)
   Genes: fig|6666666.260993.peg.56

18. L-Valine:NAD+ oxidoreductase(deaminating), EC 1.4.1.-, 1.4.1.23, 1.4.1.9
   H2O + NAD + L-Valine ⇌ NADH + NH3 + H+ + 3-Methyl-2-oxobutanoate  (cytosol_0)
   Genes: fig|6666666.260993.peg.56

19. (S)-3-Hydroxyisobutyryl-CoA hydro-lyase, EC 4.2.1.17
   H2O + Methacrylyl-CoA ⇌ (S)-3-Hydroxyisobutyryl-CoA  (cytosol_0)
   Genes: fig|6666666.260993.peg.1013 or fig|6666666.260993.peg.1010 or fig|6666666.260993.peg.2848 or fig|6666666.260993.peg.1967 or fig|6666666.260993.peg.3584 or fig|6666666.260993.peg.555 or fig|6666666.260993.peg.2371

20. (S)-3-Hydroxyisobutyryl-CoA hydrolase, EC 3.1.2.4
   H2O + (S)-3-Hydroxyisobutyryl-CoA → CoA + H+ + 3-Hydroxyisobutyrate  (cytosol_0)
   Genes: fig|6666666.260993.peg.1014 or fig|6666666.260993.peg.1014

21. (2S,3S)-3-Hydroxy-2-methylbutanoyl-CoA hydro-liase, EC 4.2.1.17
   2-methyl-3-hydroxy-butyryl-CoA ⇌ H2O + Tiglyl-CoA  (cytosol_0)
   Genes: (fig|6666666.260993.peg.1967 or fig|6666666.260993.peg.3584 or fig|6666666.260993.peg.555 or fig|6666666.260993.peg.2848 or fig|6666666.260993.peg.1010 or fig|6666666.260993.peg.1013 or fig|6666666.260993.peg.2371) or fig|6666666.260993.peg.35

22. 3-Methylbutanoyl-CoA:(acceptor) 2,3-oxidoreductase, EC 1.3.8.4, 1.3.99.10, 1.3.99.3
   FADH2 + Dimethylacryloyl-CoA → FAD + H+ + Isovaleryl-CoA  (cytosol_0)
   Genes: fig|6666666.260993.peg.2406

23. Methylmalonyl CoA CoA carbonylmutase, EC 5.4.99.2
   L-methylmalonyl-CoA ⇌ Succinyl-CoA  (cytosol_0)
   Genes: fig|6666666.260993.peg.2043

24. 3-Methylcrotonoyl-CoA:carbon-dioxide ligase (ADP-forming), EC 6.4.1.4
   ATP + H2CO3 + Dimethylacryloyl-CoA ⇌ ADP + Phosphate + H+ + 3-Methylglutaconyl-CoA  (cytosol_0)
   Genes: fig|6666666.260993.peg.2409 or (fig|6666666.260993.peg.2407 and unknown gene)

Subsystem: Valine, leucine and isoleucine degradation